Cofactor and Prosthetic Group Metabolism in an organism or community that the file does not name
Subsystem of SRR9220383.asm1 (Gibbons-Lab/2021_microbiome_course_data), a genome-scale metabolic model of an organism or community that the file does not name. It holds 19 reactions and 17 genes.
The model file names no subsystems; reactions are grouped by the subsystem or pathway that their identifiers have in BiGG, VMH, KEGG or MetaCyc, so a group may be only a fragment of its pathway.

reaction | equation | compartment | EC | gene rule | PMID
AKP1_2: Alkaline phosphatase (Dihydroneopterin) | 2-Amino-4-hydroxy-6-(erythro-1,2,3-trihydroxypropyl)dihydropteridine triphosphate + 3 H2O -> Dihydroneopterin + 2 H+ + 3 Phosphate | cytosol | - | k141_11_64 | -
CDPMEK_1: 4-(cytidine 5'-diphospho)-2-C-methyl-D-erythritol kinase | 4-(cytidine 5'-diphospho)-2-C-methyl-D-erythritol + ATP -> 2-phospho-4-(cytidine 5'-diphospho)-2-C-methyl-D-erythritol + ADP + H+ | cytosol | - | k141_21_187 | -
DPCOAK_1: Dephospho-CoA kinase | ATP + Dephospho-CoA -> ADP + Coenzyme A + H+ | cytosol | - | k141_12_309 | -
GTPCII_1: GTP cyclohydrolase II | GTP + 3 H2O -> 2 5 Diamino 6 hydroxy 4 5 phosphoribosylamino pyrimidine + Formate + 2 H+ + Diphosphate | cytosol | - | - | -
GTPDPK_1: ATP:GTP 3'-diphosphotransferase | ATP + GTP -> AMP + Guanosine 3'-diphosphate 5'-triphosphate + H+ | cytosol | 2.7.6.5 | k141_14_16 or k141_19_18 | -
HMPK1_1: Hydroxymethylpyrimidine kinase (ATP) | 4-Amino-5-hydroxymethyl-2-methylpyrimidine + ATP -> 4-Amino-2-methyl-5-phosphomethylpyrimidine + ADP + H+ | cytosol | - | k141_14_137 | -
LIPATPT_2: Lipoate-ATP adenylate transferase | ATP + H+ + Lipoate -> Lipoyl-AMP + Diphosphate | cytosol | - | k141_4_41 | -
NADK_1: NAD kinase | ATP + Nicotinamide adenine dinucleotide -> ADP + Nicotinamide adenine dinucleotide phosphate + H+ | cytosol | - | k141_10_26 | -
PPNCL2_1: Phosphopantothenate-cysteine ligase | D-4'-Phosphopantothenate + CTP + L-Cysteine -> N-((R)-4-Phosphopantothenoyl)-L-cysteine + CMP + Diphosphate + H+ | cytosol | - | k141_12_531 | -
PYDXK_1: Pyridoxal kinase | ATP + Pyridoxal -> ADP + Pyridoxal 5'-phosphate + H+ | cytosol | - | k141_14_137 | -
RBFK_1: Riboflavin kinase | ATP + Riboflavin C17H20N4O6 -> ADP + FMN C17H19N4O9P + H+ | cytosol | - | k141_15_194 | -
FMNAT_1: FMN adenylyltransferase | ATP + FMN C17H19N4O9P + H+ -> Flavin adenine dinucleotide oxidized + Diphosphate | cytosol | - | k141_15_194 | -
RBFSa_1: Riboflavin synthase | 4-(1-D-Ribitylamino)-5-aminouracil + 3,4-dihydroxy-2-butanone 4-phosphate -> 6,7-Dimethyl-8-(1-D-ribityl)lumazine + 2 H2O + Phosphate | cytosol | - | - | -
SMIA1: Staphyloferrin A Mediated Iron Acquisition | Fe2+ + Staphyloferrin A <-> Iron bound extracellular staphyloferrin A | extracellular space | - | k141_12_313 | -
SMIB1: Staphyloferrin B Mediated Iron Acquisition | Fe2+ + Staphyloferrin B <-> Iron bound extracellular staphyloferrin B | extracellular space | - | k141_12_313 | -
THIORDXi: Hydrogen peroxide reductase (thioredoxin) | Hydrogen peroxide + Reduced thioredoxin -> 2 H2O + Oxidized thioredoxin | cytosol | 1.11.1.15, 1.11.1.16 | k141_10_15 or k141_20_33 or k141_4_50 or (k141_20_32 and k141_20_33) or (k141_20_33 and k141_4_50) | -
GCCa_1: Glycine-cleavage complex | GcvH N6-(lipoyl)lysine + Glycine + H+ -> CO2 + S-Aminomethyldihydrolipoylprotein (gcvH) | cytosol | - | k141_4_46 | -
GCCb_1: Glycine cleavage complex | S-Aminomethyldihydrolipoylprotein (gcvH) + 5,6,7,8-Tetrahydrofolate -> Dihydrolipolprotein (gcvH) + 5,10-Methylenetetrahydrofolate + Ammonium | cytosol | - | k141_4_46 | -
GCCc_1: Glycine-cleavage complex | Dihydrolipolprotein (gcvH) + Nicotinamide adenine dinucleotide <-> GcvH N6-(lipoyl)lysine + H+ + Nicotinamide adenine dinucleotide - reduced | cytosol | - | k141_10_57 and k141_4_46 | -